# Cardiolipin Biosynthesis CL(13:0/i-14:0/i-14:0/18:0) (SMP0271992)

Organism: Mus musculus
Category: Metabolite Pathway / Metabolic

## Summary
Cardiolipin (CL) is an important component of the inner mitochondrial membrane where it constitutes about 20% of the total lipid composition. It is essential for the optimal function of numerous enzymes that are involved in mitochondrial energy metabolism (Wikipedia). Cardiolipin biosynthesis occurs mainly in the mitochondria, but there also exists an alternative synthesis route for CDP-diacylglycerol that takes place in the endoplasmic reticulum. This second route may supplement this pathway. All membrane-localized enzymes are coloured dark green in the image. First, dihydroxyacetone phosphate (or glycerone phosphate) from glycolysis is used by the cytosolic enzyme glycerol-3-phosphate dehydrogenase [NAD(+)] to synthesize sn-glycerol 3-phosphate. Second, the mitochondrial outer membrane enzyme glycerol-3-phosphate acyltransferase esterifies an acyl-group to the sn-1 position of sn-glycerol 3-phosphate to form 1-acyl-sn-glycerol 3-phosphate (lysophosphatidic acid or LPA). Third, the enzyme 1-acyl-sn-glycerol-3-phosphate acyltransferase converts LPA into phosphatidic acid (PA or 1,2-diacyl-sn-glycerol 3-phosphate) by esterifying an acyl-group to the sn-2 position of the glycerol backbone. PA is then transferred to the inner mitochondrial membrane to continue cardiolipin synthesis. Fourth, magnesium-dependent phosphatidate cytidylyltransferase catalyzes the conversion of PA into CDP-diacylglycerol. Fifth, CDP-diacylglycerol--glycerol-3-phosphate 3-phosphatidyltransferase synthesizes phosphatidylglycerophosphate (PGP). Sixth, phosphatidylglycerophosphatase and protein-tyrosine phosphatase dephosphorylates PGP to form phosphatidylglycerol (PG). Last, cardiolipin synthase catalyzes the synthesis of cardiolipin by transferring a phosphatidyl group from a second CDP-diacylglycerol to PG. It requires a divalent metal cation cofactor.

## References
PMID 3027100, PMID 3755721, PMID 3015943, PMID 1721057, PMID 16682971, PMID 16141072